1261060.4 (emmamglass/bacterialvaginosis_interactions): Porphyrin and chlorophyll metabolism
Organism: Gardnerella vaginalis JCP7672
9 reactions and 10 genes.
The model file names no subsystems; reactions are grouped by the subsystem or pathway that their identifiers have in BiGG, VMH, KEGG or MetaCyc, so a group may be only a fragment of its pathway.
Gene identifiers with a prefix, such as ssan:NX02_18490, appear to be sequence matches in KEGG and can belong to other species.

reaction | equation | compartment | EC | gene rule | PMID
rxn38539_c: Magnesium-protoporphyrin IX chelatase | Mg + Protoporphyrin + H2O + ATP <=> Mg-protoporphyrin IX + ADP + Phosphate + 3 H+ | cytosol | 6.6.1.1 | ssan:NX02_18490 or mka:MK0192 | -
rxn38087_c: CobT | Dimethylbenzimidazole + Nicotinate ribonucleotide <=> Niacin + alpha-Ribazole 5'-phosphate + H+ | cytosol | 2.4.2.21 | bpsa:BBU_1201 | -
rxn32318_c: Coproporphyrinogen-Iii:S-Adenosyl-L-Methionine Oxidoreductase(Decarboxylating) | 2 S-Adenosyl-L-methionine + CoproporphyrinogenIII <=> 2 CO2 + ProtoporphyrinogenIX + 2 5'-Deoxyadenosine + 2 L-Methionine | cytosol | 1.3.98.3, 1.3.99.22 | dfo:Dform_00671 | -
rxn07587_c: S-Adenosyl-L-Methionine:Cobalt-Precorrin-5B (C1)-Methyltransferase | Cobalt-precorrin 5B + S-Adenosyl-L-methionine <=> Cobalt-precorrin 6 + S-Adenosyl-homocysteine + H+ | cytosol | 2.1.1.195 | pth:PTH_0951 or fpa:FPR_29210 | -
rxn15923_c: 3-vinylbacteriochlorophyllide-a:ferredoxin oxidoreductase | Chlorophyllide + 2 H+ + Reducedferredoxin <=> 2-deacetyl-2-vinyl bacteriochlorophyllide a + Oxidizedferredoxin | cytosol | - | paa:Paes_1535 | -
rxn15930_c: 3-hydroxyethylbacteriochlorophyllide-a:ferredoxin oxidoreductase | 2-devinyl-2-hydroxyethylchlorophyllide a + 2 H+ + Reducedferredoxin <=> 3-Hydroxyethylbacteriochlorophyllide a + Oxidizedferredoxin | cytosol | - | paa:Paes_1535 | -
rxn03540_c: adenosylcobyric acid synthase (glutamine-hydrolysing) | Adenosyl cobyrinate diamide + 4 H2O + 4 ATP + 4 L-Glutamine <=> Adenosylcobyric acid + 4 ADP + 4 Phosphate + 4 L-Glutamate + 4 H+ | cytosol | 6.3.5.10 | fpra:CG447_11875 | -
rxn37661_c: Anaerobic Cobalt Chelatase | Co2+ + Sirohydrochlorin <=> Cobalt-precorrin 2 + 2 H+ | cytosol | 4.99.1.3 | kal:KALB_1452 | -
rxn38136_c: (S)-4-Amino-5-oxopentanoate 4,5-aminomutase | L-Glutamate1-semialdehyde <=> 5-Aminolevulinate | cytosol | 5.4.3.8 | ckp:ckrop_1905 | -